Path2Models BMID000000142826: Taurine and hypotaurine metabolism
Organism: Enterococcus faecalis (strain 62)
4 reactions and 5 genes.
The model assigns no subsystems; reactions are grouped by the KEGG pathway of their KEGG reaction, so a group may be only a fragment of its pathway. Arrows are two-way because the pipeline did not curate directions.

1. acetyl-CoA:phosphate acetyltransferase, EC 2.3.1.8
   CoA + acetyl phosphate(2-) <=> acetyl-CoA(4-) + phosphate  (intracellular)
   Genes: EF62_1322
   KEGG R00230

2. ATP:acetate phosphotransferase, EC 2.7.2.1, 2.7.2.15
   acetyl phosphate(2-) + ADP <=> acetate + ATP  (intracellular)
   Genes: EF62_2343
   KEGG R00315

3. L-glutamate:NAD+ oxidoreductase (deaminating), EC 1.4.1.2, 1.4.1.3, 1.4.1.4
   H2O + NAD(+) + L-glutamate <=> H(+) + NADH(2-) + NH4(+) + 2-oxoglutarate  (intracellular)
   Genes: EF62_1866 or EF62_2731
   KEGG R00243

4. L-Alanine:NAD+ oxidoreductase (deaminating), EC 1.4.1.1
   H2O + L-alanine zwitterion + NAD(+) <=> H(+) + NADH(2-) + NH4(+) + pyruvate  (intracellular)
   Genes: EF62_1757
   KEGG R00396